Path2Models BMID000000141491: Pentose phosphate pathway
Organism: Herminiimonas arsenicoxydans
26 reactions and 30 genes.
The model assigns no subsystems; reactions are grouped by the KEGG pathway of their KEGG reaction, so a group may be only a fragment of its pathway. Arrows are two-way because the pipeline did not curate directions.

- D-fructofuranose 1,6-bisphosphate(4-) <=> D-glyceraldehyde 3-phosphate + glycerone phosphate in the intracellular. D-fructose-1,6-bisphosphate D-glyceraldehyde-3-phosphate-lyase (glycerone-phosphate-forming) (EC 4.1.2.13), encoded by HEAR2609 or MetaCyc_GJCA_27_MONOMER or MetaCyc_GJCA_2511_MONOMER. KEGG R01068, R01070.
- pyruvate + D-glyceraldehyde 3-phosphate <=> 2-dehydro-3-deoxy-6-phosphonato-D-gluconate(3-) in the intracellular. 2-dehydro-3-deoxy-D-gluconate-6-phosphate D-glyceraldehyde-3-phosphate-lyase (EC 4.1.2.-, 4.1.2.14), encoded by HEAR1087 or MetaCyc_GJCA_1044_MONOMER. KEGG R05605.
- H2O + 2-dehydro-3-deoxy-6-phosphonato-D-gluconate(3-) <=> 6-phosphonatooxy-D-gluconate in the intracellular. 6-Phospho-D-gluconate hydro-lyase(2-dehydro-3-deoxy-6-phospho-D-gluconate-forming) (EC 4.2.1.12), encoded by HEAR1086 or MetaCyc_GJCA_1043_MONOMER. KEGG R02036.
- H(+) + 6-phospho-2-dehydro-D-gluconate(3-) + NADPH <=> 6-phosphonatooxy-D-gluconate + NADP(+) in the intracellular. 6-phospho-D-gluconate:NADP+ 2-oxidoreductase (EC 1.1.1.43), encoded by MetaCyc_GJCA_2460_MONOMER. KEGG R02034.
- H2O + 6-O-phosphono-D-glucono-1,5-lactone <=> H(+) + 6-phosphonatooxy-D-gluconate in the intracellular. 6-Phospho-D-glucono-1,5-lactone lactonohydrolase (EC 3.1.1.31), encoded by MetaCyc_GJCA_1041_MONOMER. KEGG R02035.
- H(+) + 6-O-phosphono-D-glucono-1,5-lactone + NADPH <=> NADP(+) + beta-D-glucose 6-phosphate(2-) in the intracellular. D-glucose-6-phosphate:NADP+ 1-oxidoreductase (EC 1.1.1.49), encoded by HEAR1084 or MetaCyc_GJCA_1041_MONOMER. KEGG R00835, R02736.
- alpha-D-glucose 6-phosphate(2-) <=> beta-D-glucose 6-phosphate(2-) in the intracellular. alpha-D-Glucose 6-phosphate ketol-isomerase (EC 5.1.3.15, 5.3.1.9), encoded by HEAR1085. KEGG R02739.
- H(+) + 2-dehydro-D-gluconate + NADPH <=> D-gluconate + NADP(+) in the intracellular. D-gluconate:NADP+ 2-oxidoreductase (EC 1.1.1.215), encoded by HEAR3214 or MetaCyc_GJCA_770_MONOMER. KEGG R01739.
- H(+) + D-gluconate + FAD <=> H(+) + FADH2 + 2-dehydro-D-gluconate in the intracellular. D-Gluconate:(acceptor) 2-oxidoreductase (EC 1.1.99.3), encoded by HEAR3214. KEGG R01741.
- H(+) + 6-phospho-2-dehydro-D-gluconate(3-) + ADP <=> ATP + 2-dehydro-D-gluconate in the intracellular. ATP:2-dehydro-D-gluconate 6-phosphate (EC 2.7.1.13), no gene assigned. KEGG R02658.
- H2O + D-glucono-1,5-lactone <=> H(+) + D-gluconate in the intracellular. D-Glucono-1,5-lactone lactonohydrolase (EC 3.1.1.17), encoded by MetaCyc_GJCA_211_MONOMER. KEGG R01519.
- H(+) + D-glucono-1,5-lactone + NADPH <=> beta-D-glucose + NADP(+) in the intracellular. beta-D-Glucose:NADP+ 1-oxoreductase (EC 1.1.1.119, 1.1.1.47), encoded by MetaCyc_GJCA_2460_MONOMER. KEGG R01521.
- H(+) + 2-dehydro-3-deoxy-6-phosphonato-D-gluconate(3-) + ADP <=> ATP + 2-dehydro-3-deoxy-D-gluconate in the intracellular. ATP:2-dehydro-3-deoxy-D-gluconate 6-phosphotransferase (EC 2.7.1.45), no gene assigned. KEGG R01541.
- sedoheptulose 7-phosphate(2-) + D-glyceraldehyde 3-phosphate <=> D-xylulose 5-phosphate(2-) + D-ribose 5-phosphate in the intracellular. Sedoheptulose-7-phosphate:D-glyceraldehyde-3-phosphate glycolaldehyde transferase (EC 2.2.1.1), encoded by HEAR0848 or MetaCyc_GJCA_809_MONOMER. KEGG R01641.
- H(+) + AMP + 5-phosphoribosyl diphosphate <=> ATP + D-ribose 5-phosphate in the intracellular. ATP:D-ribose-5-phosphate diphosphotransferase (EC 2.7.6.1), encoded by HEAR2893 or MetaCyc_GJCA_2788_MONOMER. KEGG R01049.
- D-ribulose 5-phosphate(2-) <=> D-ribose 5-phosphate in the intracellular. D-ribose-5-phosphate aldose-ketose-isomerase (EC 5.3.1.20, 5.3.1.6), encoded by HEAR1091 or MetaCyc_GJCA_1048_MONOMER. KEGG R01056.
- alpha-D-ribose 1-phosphate(2-) <=> D-ribose 5-phosphate in the intracellular. D-Ribose 1,5-phosphomutase (EC 5.4.2.2, 5.4.2.7), encoded by HEAR2721. KEGG R01057.
- D-xylulose 5-phosphate(2-) <=> D-ribulose 5-phosphate(2-) in the intracellular. D-Ribulose-5-phosphate 3-epimerase (EC 5.1.3.1), encoded by HEAR0202 or MetaCyc_GJCA_198_MONOMER or MetaCyc_GJCA_2550_MONOMER. KEGG R01529.
- D-xylulose 5-phosphate(2-) + D-erythrose 4-phosphate(2-) <=> D-glyceraldehyde 3-phosphate + beta-D-fructofuranose 6-phosphate(2-) in the intracellular. D-Fructose 6-phosphate:D-glyceraldehyde-3-phosphate glycolaldehyde transferase (EC 2.2.1.1), encoded by HEAR0848 or MetaCyc_GJCA_809_MONOMER. KEGG R01067, R01830.
- D-erythrose 4-phosphate(2-) + beta-D-fructofuranose 6-phosphate(2-) <=> sedoheptulose 7-phosphate(2-) + D-glyceraldehyde 3-phosphate in the intracellular. sedoheptulose-7-phosphate:D-glyceraldehyde-3-phosphate glyceronetransferase (EC 2.2.1.2), encoded by HEAR1082 or MetaCyc_GJCA_1039_MONOMER. KEGG R01827, R08575.
- H2O + D-fructofuranose 1,6-bisphosphate(4-) <=> beta-D-fructofuranose 6-phosphate(2-) + phosphate in the intracellular. D-Fructose-1,6-bisphosphate 1-phosphohydrolase (EC 3.1.3.11), encoded by HEAR0572 or MetaCyc_GJCA_544_MONOMER. KEGG R00762, R04780.
- beta-D-fructofuranose 6-phosphate(2-) <=> alpha-D-glucose 6-phosphate(2-) in the intracellular. alpha-D-Glucose 6-phosphate ketol-isomerase (EC 5.3.1.9), encoded by HEAR1085 or MetaCyc_GJCA_1042_MONOMER. KEGG R02740.
- H(+) + D-fructofuranose 1,6-bisphosphate(4-) + ADP <=> ATP + beta-D-fructofuranose 6-phosphate(2-) in the intracellular. ATP:D-fructose-6-phosphate 1-phosphotransferase (EC 2.7.1.11), encoded by HEAR0572. KEGG R00756, R04779.
- H(+) + AMP + D-fructofuranose 1,6-bisphosphate(4-) <=> ADP + beta-D-fructofuranose 6-phosphate(2-) in the intracellular. ADP:D-fructose-6-phosphate 1-phosphotransferase (EC 2.7.1.146), encoded by HEAR0572. KEGG R05805, R09084.
- H(+) + 2-phospho-D-glycerate + ADP <=> D-glycerate + ATP in the intracellular. ATP:(R)-glycerate 2-phosphotransferase (EC 2.7.1.165, 2.7.1.31), encoded by MetaCyc_GJCA_324_MONOMER. KEGG R08572.
- AH2 + D-glucono-1,5-lactone <=> D-glucopyranose + an oxidized electron acceptor in the intracellular. D-glucose:acceptor 1-oxidoreductase (EC 1.1.99.10, 1.1.99.35), encoded by MetaCyc_GJCA_2460_MONOMER. KEGG R00305.

Genes: HEAR2609, MetaCyc_GJCA_27_MONOMER, MetaCyc_GJCA_2511_MONOMER, HEAR0572, MetaCyc_GJCA_544_MONOMER, HEAR1085, MetaCyc_GJCA_1042_MONOMER, HEAR1087, MetaCyc_GJCA_1044_MONOMER, HEAR2893, MetaCyc_GJCA_2788_MONOMER, HEAR0848, MetaCyc_GJCA_809_MONOMER, HEAR1091, MetaCyc_GJCA_1048_MONOMER, HEAR0202, MetaCyc_GJCA_198_MONOMER, MetaCyc_GJCA_2550_MONOMER, HEAR1084, MetaCyc_GJCA_1041_MONOMER, HEAR1086, MetaCyc_GJCA_1043_MONOMER, HEAR1082, MetaCyc_GJCA_1039_MONOMER, HEAR2721, HEAR3214, MetaCyc_GJCA_770_MONOMER, MetaCyc_GJCA_2460_MONOMER, MetaCyc_GJCA_211_MONOMER, MetaCyc_GJCA_324_MONOMER